ijo1366_reduced (dmccloskey/SBaaS): Purine and Pyrimidine Biosynthesis
Organism: Escherichia coli str. K-12 substr. MG1655
14 reactions and 10 genes.

1. phosphoribosylaminoimidazole carboxylase (mutase rxn) (AIRC3), EC 5.4.99.18
   5-amino-1-(5-phospho-D-ribosyl)imidazole-4-carboxylate -> 5-phosphoribosyl-5-carboxyaminoimidazole  (cytoplasm)
   Genes: purE Closed in the default model.

2. CTP synthase (glutamine) (CTPS2), EC 6.3.4.2
   ATP + H2O + UTP + L-Glutamine -> Phosphate + CTP + ADP + 2 H+ + L-Glutamate  (cytoplasm)
   Genes: pyrG

3. Fumarate dependent DHORD (DHORDfum), EC 1.3.98.1
   (S)-Dihydroorotate + Fumarate -> Orotate + Succinate  (cytoplasm) Closed in the default model.

4. dihydroorotase (DHORTS), EC 3.5.2.3
   H2O + (S)-Dihydroorotate -> H+ + N-Carbamoyl-L-aspartate  (cytoplasm)
   Genes: pyrC Closed in the default model.

5. GMP reductase (GMPR), EC 1.7.1.7
   NADPH + 2 H+ + GMP -> NADP+ + IMP + Ammonium  (cytoplasm)
   Genes: guaC

6. IMP cyclohydrolase (IMPC), EC 2.1.2.3, 3.5.4.10
   H2O + IMP -> 5-Formamido-1-(5-phospho-D-ribosyl)imidazole-4-carboxamide  (cytoplasm)
   Genes: purH

7. AICART_reverse
   5-Formamido-1-(5-phospho-D-ribosyl)imidazole-4-carboxamide + 5,6,7,8-Tetrahydrofolate -> 5-Amino-1-(5-Phospho-D-ribosyl)imidazole-4-carboxamide + 10-Formyltetrahydrofolate  (cytoplasm)
   Genes: purH

8. phosphoribosylglycinamide formyltransferase (GARFT), EC 2.1.2.2
   N1-(5-Phospho-D-ribosyl)glycinamide + 10-Formyltetrahydrofolate -> 5,6,7,8-Tetrahydrofolate + H+ + N2-Formyl-N1-(5-phospho-D-ribosyl)glycinamide  (cytoplasm)
   Genes: purN

9. GARFT_reverse
   H+ + 5,6,7,8-Tetrahydrofolate + N2-Formyl-N1-(5-phospho-D-ribosyl)glycinamide -> 10-Formyltetrahydrofolate + N1-(5-Phospho-D-ribosyl)glycinamide  (cytoplasm)
   Genes: purN

10. GAR transformylase-T (GART), EC 2.1.2, 2.1.2.-
   N1-(5-Phospho-D-ribosyl)glycinamide + Formate + ATP -> Phosphate + ADP + H+ + N2-Formyl-N1-(5-phospho-D-ribosyl)glycinamide  (cytoplasm)
   Genes: purT

11. PRAGSr_reverse
   Phosphate + ADP + N1-(5-Phospho-D-ribosyl)glycinamide + H+ -> Glycine + ATP + 5-Phospho-beta-D-ribosylamine  (cytoplasm)
   Genes: purD Closed in the default model.

12. ADSL2r_reverse
   5-Amino-1-(5-Phospho-D-ribosyl)imidazole-4-carboxamide + Fumarate -> (S)-2-[5-Amino-1-(5-phospho-D-ribosyl)imidazole-4-carboxamido]succinate  (cytoplasm)
   Genes: purB Closed in the default model.

13. orotate phosphoribosyltransferase (ORPT), EC 2.4.2.10
   Diphosphate + Orotidine 5'-phosphate -> 5-Phospho-alpha-D-ribose 1-diphosphate + Orotate  (cytoplasm)
   Genes: pyrE Closed in the default model.

14. ADSL1r_reverse
   Fumarate + AMP -> N6-(1,2-Dicarboxyethyl)-AMP  (cytoplasm)
   Genes: purB Closed in the default model.

Genes: purE, pyrG, pyrC, purN, purT, guaC, purH, pyrE, purB, purD